AGORA2 Salmonella enterica subsp enterica serovar Schwarzengrund str CVM19633: Lipopolysaccharide biosynthesis
Organism: Salmonella enterica subsp enterica serovar Schwarzengrund str CVM19633
30 reactions and 32 genes.

1. 3-deoxy-D-manno-octulosonic-acid 8-phosphate synthease, reversible (KDOPSr), EC 2.5.1.55
   D-Arabinose 5-phosphate + H2O + Phosphoenolpyruvate ⇌ 3-Deoxy-D-manno-octulosonate 8-phosphate + phosphate  (cytosol)
   Genes: SESB_RS14215

2. 3-deoxy-manno-octulosonate-8-phosphatase (KDOPP), EC 3.1.3.45
   H2O + 3-Deoxy-D-manno-octulosonate 8-phosphate → 3-Deoxy-D-manno-2-octulosonate + phosphate  (cytosol)
   Genes: SESB_RS15065

3. 3-deoxy-manno-octulosonate cytidylyltransferase (KDOCT2), EC 2.7.7.38
   CTP + 3-Deoxy-D-manno-2-octulosonate → CMP-3-deoxy-D-manno-octulosonate + Diphosphate  (cytosol)
   Genes: (WP_000011576.1 or SESB_RS11020) or (WP_000922422.1 or SESB_RS02000)

4. 3-deoxy-D-manno-octulosonic acid transferase (CDOSKT), EC 2.4.99.13
   CMP-3-deoxy-D-manno-octulosonate + KDO-lipid IV(A) ⇌ CMP + H+ + KDO(2)-lipid IV(A)  (cytosol)

5. Endotoxin Synthesis (lauroyl transferase) (EDTXS1), EC 2.3.1.-
   Dodecanoyl-ACP (n-C12:0ACP) + KDO(2)-lipid IV(A) → acyl carrier protein + KDO(2)-lipid IV(A) with laurate  (cytosol)
   Genes: SESB_RS17250 or SESB_RS12460 or SESB_RS11590 or WP_000163973.1

6. Endotoxin Synthesis (myristoyl transferase) (EDTXS2), EC 2.3.1.-
   KDO(2)-lipid IV(A) with laurate + Myristoyl-ACP (n-C14:0ACP) → acyl carrier protein + KDO(2)-lipid (A)  (cytosol)
   Genes: WP_000448401.1

7. heptosyltransferase I (LPS core synthesis) (HEPT1), EC 2.4.1.-
   ADP-L-glycero-D-manno-heptose + KDO(2)-lipid (A) → ADP + H+ + heptosyl-kdo2-lipidA  (cytosol)
   Genes: SESB_RS03385

8. heptosyltransferase II (LPS core synthesis) (HEPT2), EC 2.4.1.-
   ADP-L-glycero-D-manno-heptose + heptosyl-kdo2-lipidA → ADP + H+ + heptosyl-heptosyl-kdo2-lipidA  (cytosol)
   Genes: SESB_RS03380

9. LPS heptose kinase I (LPS core synthesis) (HEPK1), EC 2.7.1.166
   ATP + heptosyl-heptosyl-kdo2-lipidA → ADP + H+ + phospho-heptosyl-heptosyl-kdo2-lipidA  (cytosol)
   Genes: SESB_RS03430

10. heptosyltransferase III (LPS core synthesis) (HEPT3), EC 2.4.1.-
   ADP-L-glycero-D-manno-heptose + phospho-heptosyl-heptosyl-kdo2-lipidA → ADP + H+ + heptosyl-phospho-heptosyl-heptosyl-kdo2-lipidA  (cytosol)
   Genes: SESB_RS03440

11. LPS heptose kinase II (LPS core synthesis) (HEPK2), EC 2.7.1.167
   ATP + heptosyl-phospho-heptosyl-heptosyl-kdo2-lipidA → ADP + H+ + phospho-heptosyl-phospho-heptosyl-heptosyl-kdo2-lipidA  (cytosol)
   Genes: SESB_RS03405

12. 3-deoxy-D-manno-octulosonic acid transferase III (LPS core biosynthesis) (MOAT3C), EC 2.4.99.12
   CMP-3-deoxy-D-manno-octulosonate + phospho-heptosyl-phospho-heptosyl-heptosyl-kdo2-lipidA → CMP + H+ + kdo-phospho-heptosyl-phospho-heptosyl-heptosyl-kdo2-lipidA  (cytosol)
   Genes: SESB_RS03400

13. rhamnosyltransferase I (LPS core biosynthesis) (RHAT1), EC 2.4.1.-
   dTDP-L-rhamnose + kdo-phospho-heptosyl-phospho-heptosyl-heptosyl-kdo2-lipidA → dTDP + H+ + inner core oligosaccharide lipid A (E coli)  (cytosol)

14. glucosyltransferase I (LPS core synthesis) (GLCTR1), EC 2.4.1.-
   inner core oligosaccharide lipid A (E coli) + UDPglucose → glucosyl-inner core oligosaccharide lipid A + H+ + UDP  (cytosol)
   Genes: SESB_RS03435

15. galactosyltransferase I (LPS core synthesis) (GALT1), EC 2.4.1.-
   glucosyl-inner core oligosaccharide lipid A + UDPglucose → galactosyl-glucosyl-inner core oligosaccharide lipid A + H+ + UDP  (cytosol)
   Genes: SESB_RS03420

16. glucosyltransferase II (LPS core synthesis) (GLCTR2), EC 2.4.1.-
   galactosyl-glucosyl-inner core oligosaccharide lipid A + UDPglucose → glucosyl-galactosyl-glucosyl-inner core oligosaccharide lipid A + H+ + UDP  (cytosol)

17. glucosyltransferase III (LPS core synthesis) (GLCTR3), EC 2.4.1.-
   glucosyl-galactosyl-glucosyl-inner core oligosaccharide lipid A + UDPglucose → glucosyl-glucosyl-galactosyl-glucosyl-inner core oligosaccharide lipid A + H+ + UDP  (cytosol)

18. heptosyltransferase IV (LPS core synthesis) (HEPT4), EC 2.4.1.56
   ADP-L-glycero-D-manno-heptose + glucosyl-glucosyl-galactosyl-glucosyl-inner core oligosaccharide lipid A → ADP + core oligosaccharide lipid A + H+  (cytosol)
   Genes: SESB_RS03395

19. 3-deoxy-D-manno-octulosonic acid transferase (MOAT), EC 2.4.99.12
   CMP-3-deoxy-D-manno-octulosonate + 2,3,23-Tetrakis(beta-hydroxymyristoyl)-D-glucosaminyl-1,6-beta-D-glucosamine 1,4-bisphosphate → CMP + H+ + KDO-lipid IV(A)  (cytosol)

20. sedoheptulose 7-phosphate isomerase (reversible) (S7PIr), EC 5.3.1.-
   Sedoheptulose 7-phosphate ⇌ D-Glycero-D-manno-heptose 7-phosphate  (cytosol)

21. D-glycero-D-manno-heptose 7-phosphate kinase (GMHEPK), EC 2.7.1.167, 2.7.7.70
   ATP + D-Glycero-D-manno-heptose 7-phosphate → ADP + D-Glycero-D-manno-heptose 1,7-bisphosphate + H+  (cytosol)

22. D-glycero-D-manno-heptose 1,7-bisphosphate phosphatase (GMHEPPA), EC 3.1.3.82, 3.1.3.83
   D-Glycero-D-manno-heptose 1,7-bisphosphate + H2O → D-Glycero-D-manno-heptose 1-phosphate + phosphate  (cytosol)
   Genes: SESB_RS02130

23. D-glycero-D-manno-hepose 1-phosphate adenyltransferase (GMHEPAT), EC 2.7.1.167, 2.7.7.70
   ATP + D-Glycero-D-manno-heptose 1-phosphate + H+ → ADP-D-glycero-D-manno-heptose + Diphosphate  (cytosol)

24. ADP-D-glycero-D-manno-heptose epimerase (AGMHE), EC 5.1.3.20
   ADP-D-glycero-D-manno-heptose → ADP-L-glycero-D-manno-heptose  (cytosol)
   Genes: SESB_RS03375 or WP_000525757.1

25. dTDP-4-dehydrorhamnose reductase, reversible (TDPDRRr), EC 1.1.1.133
   dTDP-4-dehydro-6-deoxy-L-mannose(2-) + H+ + NADPH ⇌ dTDP-L-rhamnose + NADP+  (cytosol)
   Genes: SESB_RS07370 or SESB_RS07370

26. UDP-3-O-acetylglucosamine deacetylase (UHGADA), EC 3.5.1.108
   H2O + UDP-3-O-(3-hydroxytetradecanoyl)-N-acetylglucosamine → Acetate + UDP-3-O-(3-hydroxytetradecanoyl)-D-glucosamine  (cytosol)
   Genes: WP_000595487.1 or SESB_RS01560

27. UDP-3-O-(3-hydroxymyristoyl)glucosamine acyltransferase (U23GAAT), EC 2.3.1.191
   (R)-3-Hydroxytetradecanoyl-[acyl-carrier protein] + UDP-3-O-(3-hydroxytetradecanoyl)-D-glucosamine → acyl carrier protein + H+ + UDP-2,3-bis(3-hydroxytetradecanoyl)glucosamine  (cytosol)
   Genes: SESB_RS02020

28. Lipid A disaccaride synthase (LPADSS), EC 2.4.1.182
   2,3-Bis(3-hydroxytetradecanoyl)-beta-D-glucosaminyl 1-phosphate + UDP-2,3-bis(3-hydroxytetradecanoyl)glucosamine → H+ + Lipid A Disaccharide + UDP  (cytosol)
   Genes: WP_000741216.1 or SESB_RS02035

29. Tetraacyldisaccharide 4kinase (TDSK), EC 2.7.1.130
   ATP + Lipid A Disaccharide → ADP + H+ + 2,3,23-Tetrakis(beta-hydroxymyristoyl)-D-glucosaminyl-1,6-beta-D-glucosamine 1,4-bisphosphate  (cytosol)
   Genes: SESB_RS11005 or WP_000561688.1

30. UDP-sugar hydrolase (USHD), EC 3.6.1.45
   H2O + UDP-2,3-bis(3-hydroxytetradecanoyl)glucosamine → 2 H+ + 2,3-Bis(3-hydroxytetradecanoyl)-beta-D-glucosaminyl 1-phosphate + UMP  (cytosol)
   Genes: SESB_RS19560

Genes: SESB_RS03375, WP_000525757.1, SESB_RS17250, SESB_RS12460, SESB_RS11590, WP_000163973.1, WP_000448401.1, SESB_RS03420, SESB_RS03435, SESB_RS02130, SESB_RS03430, SESB_RS03405, SESB_RS03385, SESB_RS03380, SESB_RS03440, SESB_RS03395, WP_000011576.1, SESB_RS11020, WP_000922422.1, SESB_RS02000, SESB_RS15065, SESB_RS14215, WP_000741216.1, SESB_RS02035, SESB_RS03400, SESB_RS07370, SESB_RS11005, WP_000561688.1, SESB_RS02020, WP_000595487.1, SESB_RS01560, SESB_RS19560